A KEGG organism pathway
Organism: Natrialba magadii (Prokaryotes > Archaea > Methanobacteriota > Natrialba)
The steps and any description are KEGG's general ones. This genome's genes are matched to them by orthology.

[Reaction sequence 1]
Step 1: alpha-D-Glucose => alpha-D-Glucose 6-phosphate. ATP + alpha-D-Glucose <=> ADP + alpha-D-Glucose 6-phosphate (R01786, EC 2.7.1.2). Catalysed by glucokinase: glcK1 (Nmag_2511), glcK2 (Nmag_3840). Alternatively: alpha-D-Glucose + ADP <=> alpha-D-Glucose 6-phosphate + AMP (R09085, EC 2.7.1.147). Catalysed by ADP-dependent phosphofructokinase/glucokinase: Nmag_3826.
Step 2: alpha-D-Glucose 6-phosphate <=> D-Fructose 6-phosphate (R13199, EC 5.3.1.9). Catalysed by glucose-6-phosphate isomerase: pgi (Nmag_2711).
Step 3: D-Fructose 6-phosphate => D-Fructose 1,6-bisphosphate. ADP + D-Fructose 6-phosphate <=> AMP + D-Fructose 1,6-bisphosphate (R05805, EC 2.7.1.146). Catalysed by ADP-dependent phosphofructokinase/glucokinase: Nmag_3826.
Step 4: D-Fructose 1,6-bisphosphate <=> Glycerone phosphate + D-Glyceraldehyde 3-phosphate (R01068, EC 4.1.2.13). Catalysed by fructose-bisphosphate aldolase, class I: fba (Nmag_2312); fructose-bisphosphate aldolase / 2-amino-3,7-dideoxy-D-threo-hept-6-ulosonate synthase: Nmag_2815.
Step 5: Glycerone phosphate <=> D-Glyceraldehyde 3-phosphate. D-Glyceraldehyde 3-phosphate <=> Glycerone phosphate (R01015, EC 5.3.1.1). Catalysed by triosephosphate isomerase (TIM): tpiA1 (Nmag_0603), tpiA2 (Nmag_1259).
Step 6: D-Glyceraldehyde 3-phosphate <=> 3-Phospho-D-glyceroyl phosphate. D-Glyceraldehyde 3-phosphate + Orthophosphate + NAD+ <=> 3-Phospho-D-glyceroyl phosphate + NADH + H+ (R01061, EC 1.2.1.12, 1.2.1.59). Catalysed by glyceraldehyde 3-phosphate dehydrogenase (phosphorylating): gap2 (Nmag_3794); glyceraldehyde-3-phosphate dehydrogenase (NAD(P)+) (phosphorylating): gap1 (Nmag_2141). Alternatively: D-Glyceraldehyde 3-phosphate + Orthophosphate + NADP+ <=> 3-Phospho-D-glyceroyl phosphate + NADPH + H+ (R01063, EC 1.2.1.59). Catalysed by glyceraldehyde-3-phosphate dehydrogenase (NAD(P)+) (phosphorylating): gap1.
Step 7: 3-Phospho-D-glyceroyl phosphate <=> 3-Phospho-D-glycerate. ATP + 3-Phospho-D-glycerate <=> ADP + 3-Phospho-D-glyceroyl phosphate (R01512, EC 2.7.2.3). Catalysed by phosphoglycerate kinase: pgk1 (Nmag_3327), pgk2 (Nmag_3795).
Step 8: 3-Phospho-D-glycerate <=> 2-Phospho-D-glycerate. 2-Phospho-D-glycerate <=> 3-Phospho-D-glycerate (R01518, EC 5.4.2.12). Catalysed by 2,3-bisphosphoglycerate-independent phosphoglycerate mutase: gpmI (Nmag_2266).
Step 9: 2-Phospho-D-glycerate <=> Phosphoenolpyruvate. 2-Phospho-D-glycerate <=> Phosphoenolpyruvate + H2O (R00658, EC 4.2.1.11). Catalysed by enolase 1/2/3: eno (Nmag_0429).
Step 10: Phosphoenolpyruvate => Pyruvate. ATP + Pyruvate <=> ADP + Phosphoenolpyruvate (R00200, EC 2.7.1.40). Catalysed by pyruvate kinase: pykA (Nmag_2605).

[Reaction sequence 2]
Step 1: Oxaloacetate + Acetyl-CoA <=> Citrate. Citrate + CoA <=> Acetyl-CoA + H2O + Oxaloacetate (R00351, EC 2.3.3.1, 2.3.3.5). Catalysed by citrate synthase: citZ1 (Nmag_1476), citZ3 (Nmag_2420), citZ2 (Nmag_2423).
Step 2: Citrate => cis-Aconitate. Citrate <=> cis-Aconitate + H2O (R01325, EC 4.2.1.3). Catalysed by aconitate hydratase: Nmag_1336, citB2 (Nmag_2989).
Step 3: cis-Aconitate => Isocitrate. Isocitrate <=> cis-Aconitate + H2O (R01900, EC 4.2.1.3). Catalysed by aconitate hydratase: Nmag_1336, citB2.
Step 4: Isocitrate => Oxalosuccinate. Isocitrate + NADP+ <=> Oxalosuccinate + NADPH + H+ (R01899, EC 1.1.1.42). Catalysed by isocitrate dehydrogenase: icd (Nmag_2939).
Step 5: Oxalosuccinate => 2-Oxoglutarate. Oxalosuccinate <=> 2-Oxoglutarate + CO2 (R00268, EC 1.1.1.42). Catalysed by isocitrate dehydrogenase: icd.
Step 6: 2-Oxoglutarate <=> L-Glutamate. L-Glutamate + NADP+ + H2O <=> 2-Oxoglutarate + Ammonia + NADPH + H+ (R00248, EC 1.4.1.3). Catalysed by glutamate dehydrogenase (NAD(P)+): gdhA3 (Nmag_2322), gdhA2 (Nmag_2325), gdhA1 (Nmag_3671), gdhA4 (Nmag_3761).
Step 7: L-Glutamate => L-threo-3-Methylaspartate. L-threo-3-Methylaspartate <=> L-Glutamate (R00262, EC 5.4.99.1). Catalysed by methylaspartate mutase sigma subunit: mamA (Nmag_3334); methylaspartate mutase epsilon subunit: mamB (Nmag_3335).
Step 8: L-threo-3-Methylaspartate => Mesaconate. L-threo-3-Methylaspartate <=> Mesaconate + Ammonia (R03696, EC 4.3.1.2). Catalysed by methylaspartate ammonia-lyase: mal (Nmag_3336).
Step 9: Mesaconate => 2-Methylfumaryl-CoA. Succinyl-CoA + Mesaconate <=> Succinate + 2-Methylfumaryl-CoA (R10904, EC 2.8.3.26). Catalysed by succinyl-CoA:mesaconate CoA transferase: mct (Nmag_3333).
Step 10: 2-Methylfumaryl-CoA <=> L-erythro-3-Methylmalyl-CoA. L-erythro-3-Methylmalyl-CoA <=> 2-Methylfumaryl-CoA + H2O (R05076, EC 4.2.1.148). Catalysed by 2-methylfumaryl-CoA hydratase: msh (Nmag_3337).
Step 11: L-erythro-3-Methylmalyl-CoA <=> Glyoxylate. Propanoyl-CoA + Glyoxylate <=> L-erythro-3-Methylmalyl-CoA (R00934, EC 4.1.3.24). Catalysed by beta-methylmalyl-CoA/(S)-malyl-CoA lyase: mcl (Nmag_3338).
Step 12: Glyoxylate + Acetyl-CoA <=> L-Malyl-CoA. L-Malyl-CoA <=> Acetyl-CoA + Glyoxylate (R00473, EC 4.1.3.24). Catalysed by bifunctional (S)-malyl-CoA lyase/thioesterase: aceB (Nmag_3363).
Step 13: L-Malyl-CoA => (S)-Malate. L-Malyl-CoA + H2O <=> (S)-Malate + CoA (R10612, EC 3.1.2.30). Catalysed by bifunctional (S)-malyl-CoA lyase/thioesterase: aceB.
Step 14: (S)-Malate <=> Oxaloacetate. (S)-Malate + NAD+ <=> Oxaloacetate + NADH + H+ (R00342, EC 1.1.1.37). Catalysed by malate dehydrogenase: mdh (Nmag_1974).

[Reaction sequence 3 (genes listed for only part of it)]
Step 1: Acetyl-CoA + Oxaloacetate <=> Citrate. Reaction R00351 (citZ1, citZ3, citZ2), as in step 1 of reaction sequence 2.
Step 2: Citrate => Isocitrate. Reaction R01325 (Nmag_1336, citB2), as in step 2 of reaction sequence 2. Then: Reaction R01900 (Nmag_1336, citB2), as in step 3 of reaction sequence 2. Alternatively: Citrate <=> Isocitrate (R01324, EC 4.2.1.3). Catalysed by aconitate hydratase: Nmag_1336, citB2.
Step 3: Isocitrate => 2-Oxoglutarate. Reaction R01899 (icd), as in step 4 of reaction sequence 2. Then: Reaction R00268 (icd), as in step 5 of reaction sequence 2. Alternatively: Isocitrate + NADP+ <=> 2-Oxoglutarate + CO2 + NADPH + H+ (R00267, EC 1.1.1.42). Catalysed by isocitrate dehydrogenase: icd.
Step 4: 2-Oxoglutarate + Enzyme N6-(lipoyl)lysine => [Dihydrolipoyllysine-residue succinyltransferase] S-succinyldihydrolipoyllysine. Reaction R00621 then R03316 or R01700. No gene is listed for this step.
Step 5: [Dihydrolipoyllysine-residue succinyltransferase] S-succinyldihydrolipoyllysine => Succinyl-CoA + Enzyme N6-(dihydrolipoyl)lysine. Reaction R02570. No gene is listed for this step.
Step 6: Enzyme N6-(dihydrolipoyl)lysine => Enzyme N6-(lipoyl)lysine. Enzyme N6-(dihydrolipoyl)lysine + NAD+ <=> Enzyme N6-(lipoyl)lysine + NADH + H+ (R07618, EC 1.8.1.4). Catalysed by dihydrolipoyl dehydrogenase: lpdA1 (Nmag_1665).
  Alternative to steps 4-5: 2-Oxoglutarate <=> Succinyl-CoA. 2 Reduced ferredoxin + Succinyl-CoA + CO2 + 2 H+ <=> 2 Oxidized ferredoxin + 2-Oxoglutarate + CoA (R01197, EC 1.2.7.11, 1.2.7.3). Catalysed by 2-oxoglutarate/2-oxoacid ferredoxin oxidoreductase subunit alpha: korA (Nmag_0550); 2-oxoglutarate/2-oxoacid ferredoxin oxidoreductase subunit beta: korB (Nmag_0549).
Step 7: Succinyl-CoA <=> Succinate. ATP + Succinate + CoA <=> ADP + Orthophosphate + Succinyl-CoA (R00405, EC 6.2.1.5). Catalysed by succinyl-CoA synthetase alpha subunit: sucD (Nmag_0736); succinyl-CoA synthetase beta subunit: sucC (Nmag_0737).
Step 8: Succinate <=> Fumarate. Quinone + Succinate <=> Hydroquinone + Fumarate (R02164, EC 1.3.5.1). Catalysed by succinate dehydrogenase flavoprotein subunit: sdhA (Nmag_3128); succinate dehydrogenase iron-sulfur subunit: sdhB (Nmag_3127); succinate dehydrogenase cytochrome b subunit: sdhC (Nmag_3125); succinate dehydrogenase membrane anchor subunit: sdhD (Nmag_3126).
Step 9: Fumarate <=> (S)-Malate. (S)-Malate <=> Fumarate + H2O (R01082, EC 4.2.1.2). Catalysed by fumarate hydratase, class II: fumC (Nmag_3595).
Step 10: (S)-Malate <=> Oxaloacetate. Reaction R00342 (mdh), as in step 14 of reaction sequence 2.

[Reaction sequence 4]
Step 1: D-Gluconic acid => 2-Dehydro-3-deoxy-D-gluconate. D-Gluconic acid <=> 2-Dehydro-3-deoxy-D-gluconate + H2O (R01538, EC 4.2.1.140). Catalysed by gluconate/galactonate dehydratase: gnaD1 (Nmag_0821), gnaD2 (Nmag_1145), gnaD3 (Nmag_1155), gnaD4 (Nmag_3936).
Step 2: 2-Dehydro-3-deoxy-D-gluconate => 2-Dehydro-3-deoxy-6-phospho-D-gluconate. ATP + 2-Dehydro-3-deoxy-D-gluconate <=> ADP + 2-Dehydro-3-deoxy-6-phospho-D-gluconate (R01541, EC 2.7.1.178, 2.7.1.45). Catalysed by 2-dehydro-3-deoxygluconokinase: kdgK (Nmag_1292).
Step 3: 2-Dehydro-3-deoxy-6-phospho-D-gluconate <=> D-Glyceraldehyde 3-phosphate + Pyruvate (R05605, EC 4.1.2.14, 4.1.2.55). Catalysed by 2-dehydro-3-deoxyphosphogluconate aldolase / (4S)-4-hydroxy-2-oxoglutarate aldolase: kdgA (Nmag_1147).
Step 4: D-Glyceraldehyde 3-phosphate <=> 3-Phospho-D-glyceroyl phosphate. Reaction R01061 (gap2, gap1), as in step 6 of reaction sequence 1. Alternatively: Reaction R01063 (gap1), as in step 6 of reaction sequence 1.
Step 5: 3-Phospho-D-glyceroyl phosphate <=> 3-Phospho-D-glycerate. Reaction R01512 (pgk1, pgk2), as in step 7 of reaction sequence 1.

[Reaction sequence 5]
Step 1: Glycine + Lipoylprotein <=> [Protein]-S8-aminomethyldihydrolipoyllysine + CO2 (R03425, EC 1.4.4.2). Catalysed by glycine cleavage system P protein (glycine dehydrogenase) subunit 1: gcvP1 (Nmag_0397); glycine cleavage system P protein (glycine dehydrogenase) subunit 2: gcvP2 (Nmag_0396).
Step 2: [Protein]-S8-aminomethyldihydrolipoyllysine + Tetrahydrofolate <=> Dihydrolipoylprotein + 5,10-Methylenetetrahydrofolate + Ammonia (R04125, EC 2.1.2.10). Catalysed by glycine cleavage system T protein (aminomethyltransferase): gcvT1 (Nmag_0716), Nmag_1501.
Step 3: Dihydrolipoylprotein => Lipoylprotein. Dihydrolipoylprotein + NAD+ <=> Lipoylprotein + NADH + H+ (R03815, EC 1.8.1.4). Catalysed by dihydrolipoyl dehydrogenase: lpdA1.
Step 4: From the substrate of step 2: Glycine + Tetrahydrofolate => Ammonia + 5,10-Methylenetetrahydrofolate. Glycine + Tetrahydrofolate + NAD+ <=> 5,10-Methylenetetrahydrofolate + Ammonia + CO2 + NADH + H+ (R01221, EC 1.4.1.27). Catalysed by glycine cleavage system P protein (glycine dehydrogenase) subunit 1: gcvP1; glycine cleavage system P protein (glycine dehydrogenase) subunit 2: gcvP2; dihydrolipoyl dehydrogenase: lpdA1; glycine cleavage system T protein (aminomethyltransferase): gcvT1, Nmag_1501; glycine cleavage system H protein: gcvH (Nmag_0717).

[Reaction sequence 6]
Step 1: Propanoyl-CoA => (S)-Methylmalonyl-CoA. ATP + Propanoyl-CoA + HCO3- <=> ADP + Orthophosphate + (S)-Methylmalonyl-CoA (R01859, EC 6.4.1.3). Catalysed by acetyl-CoA/propionyl-CoA/long-chain acyl-CoA carboxylase, biotin carboxylase, biotin carboxyl carrier protein: pccA1 (Nmag_2123), pccA2 (Nmag_3094), pccA3 (Nmag_4033); acetyl-CoA/propionyl-CoA carboxylase carboxyl transferase subunit: pccB2 (Nmag_3092); acetyl-CoA/propionyl-CoA carboxylase, PccX subunit: Nmag_3093.
Step 2: (S)-Methylmalonyl-CoA => (R)-Methylmalonyl-CoA. (R)-Methylmalonyl-CoA <=> (S)-Methylmalonyl-CoA (R02765, EC 5.1.99.1). Catalysed by methylmalonyl-CoA/ethylmalonyl-CoA epimerase: mce (Nmag_0555).
Step 3: (R)-Methylmalonyl-CoA <=> Succinyl-CoA (R00833, EC 5.4.99.2). Catalysed by methylmalonyl-CoA mutase, N-terminal domain: mmcA2 (Nmag_0558), mmcA1 (Nmag_0817); methylmalonyl-CoA mutase, C-terminal domain: mmcB (Nmag_2472).

[Reaction sequence 7]
Step 1: L-Serine => O-Acetyl-L-serine. L-Serine + Acetyl-CoA <=> O-Acetyl-L-serine + CoA (R00586, EC 2.3.1.30). Catalysed by serine O-acetyltransferase: cysE (Nmag_1957).
Step 2: O-Acetyl-L-serine + Hydrogen sulfide => L-Cysteine. O-Acetyl-L-serine + Hydrogen sulfide <=> L-Cysteine + Acetate (R00897, EC 2.5.1.47). Catalysed by cysteine synthase: Nmag_1265, cysK2 (Nmag_2995).

[Reaction sequence 8 (genes listed for only part of it)]
Step 1: Acetyl-CoA <=> Pyruvate. 2 Reduced ferredoxin + Acetyl-CoA + CO2 + 2 H+ <=> 2 Oxidized ferredoxin + Pyruvate + CoA (R01196, EC 1.2.7.1, 1.2.7.11). Catalysed by pyruvate ferredoxin oxidoreductase alpha subunit: porA (Nmag_2383); pyruvate ferredoxin oxidoreductase beta subunit: porB (Nmag_2382); 2-oxoglutarate/2-oxoacid ferredoxin oxidoreductase subunit alpha: korA; 2-oxoglutarate/2-oxoacid ferredoxin oxidoreductase subunit beta: korB.
Step 2: Pyruvate => Phosphoenolpyruvate. ATP + Pyruvate + H2O <=> AMP + Phosphoenolpyruvate + Orthophosphate (R00199, EC 2.7.9.2). Catalysed by pyruvate, water dikinase: ppsA1 (Nmag_2598), ppsA2 (Nmag_3829).
Step 3: Phosphoenolpyruvate => Oxaloacetate. Orthophosphate + Oxaloacetate <=> H2O + Phosphoenolpyruvate + CO2 (R00345, EC 4.1.1.31). Catalysed by phosphoenolpyruvate carboxylase: ppc (Nmag_0472).
Step 4: Oxaloacetate <=> (S)-Malate. Reaction R00342 (mdh), as in step 14 of reaction sequence 2.
Step 5: (S)-Malate <=> Fumarate. Reaction R01082 (fumC), as in step 9 of reaction sequence 3.
Step 6: Fumarate <=> Succinate. Reaction R02164 (sdhA, sdhB, sdhC, sdhD), as in step 8 of reaction sequence 3.
Step 7: Succinate <=> Succinyl-CoA. Reaction R00405 (sucD, sucC), as in step 7 of reaction sequence 3.
Step 8: Succinyl-CoA => Succinate semialdehyde. Reaction R09280. No gene is listed for this step.
Step 9: Succinate semialdehyde <=> 4-Hydroxybutanoic acid. Reaction R09281. No gene is listed for this step.
Step 10: 4-Hydroxybutanoic acid => 4-Hydroxybutyryl-CoA. Reaction R09279. No gene is listed for this step.
Step 11: 4-Hydroxybutyryl-CoA <=> Crotonoyl-CoA. Reaction R10782. No gene is listed for this step.
Step 12: Crotonoyl-CoA <=> (S)-3-Hydroxybutanoyl-CoA. (S)-3-Hydroxybutanoyl-CoA <=> Crotonoyl-CoA + H2O (R03026, EC 4.2.1.17). Catalysed by enoyl-CoA hydratase / 3-hydroxyacyl-CoA dehydrogenase: hbd2 (Nmag_1034), hbd3 (Nmag_3107).
Step 13: (S)-3-Hydroxybutanoyl-CoA <=> Acetoacetyl-CoA. (S)-3-Hydroxybutanoyl-CoA + NAD+ <=> Acetoacetyl-CoA + NADH + H+ (R01975, EC 1.1.1.35). Catalysed by enoyl-CoA hydratase / 3-hydroxyacyl-CoA dehydrogenase: hbd2, hbd3.
Step 14: Acetoacetyl-CoA <=> Acetyl-CoA. 2 Acetyl-CoA <=> CoA + Acetoacetyl-CoA (R00238, EC 2.3.1.16, 2.3.1.9). Catalysed by acetyl-CoA C-acetyltransferase: acaB4 (Nmag_0596), acaB1 (Nmag_2477), acaB6 (Nmag_3319), acaB2 (Nmag_3409), Nmag_3931, acaB5 (Nmag_4020).

[Reaction sequence 9 (genes listed for only part of it)]
Step 1: CO2 + D-Ribulose 1,5-bisphosphate => 3-Phospho-D-glycerate. D-Ribulose 1,5-bisphosphate + CO2 + H2O <=> 2 3-Phospho-D-glycerate (R00024, EC 4.1.1.39). Catalysed by ribulose-bisphosphate carboxylase large chain: rbcL (Nmag_0732).
Step 2: 3-Phospho-D-glycerate <=> 3-Phospho-D-glyceroyl phosphate. Reaction R01512 (pgk1, pgk2), as in step 7 of reaction sequence 1.
Step 3: 3-Phospho-D-glyceroyl phosphate <=> D-Glyceraldehyde 3-phosphate. Reaction R01061 (gap2, gap1), as in step 6 of reaction sequence 1. Alternatively: Reaction R01063 (gap1), as in step 6 of reaction sequence 1.
Step 4: D-Glyceraldehyde 3-phosphate <=> Glycerone phosphate. Reaction R01015 (tpiA1, tpiA2), as in step 5 of reaction sequence 1.
Step 5: D-Glyceraldehyde 3-phosphate + Glycerone phosphate <=> D-Fructose 1,6-bisphosphate. Reaction R01068 (fba, Nmag_2815), as in step 4 of reaction sequence 1.
Step 6: D-Fructose 1,6-bisphosphate => D-Fructose 6-phosphate. D-Fructose 1,6-bisphosphate + H2O <=> D-Fructose 6-phosphate + Orthophosphate (R00762, EC 3.1.3.11). Catalysed by fructose-1,6-bisphosphatase I: fbp1 (Nmag_2313), fbp2 (Nmag_3827).
Step 7: D-Fructose 6-phosphate + D-Glyceraldehyde 3-phosphate <=> D-Erythrose 4-phosphate + D-Xylulose 5-phosphate. Reaction R01067. No gene is listed for this step.
Step 8: D-Erythrose 4-phosphate + Glycerone phosphate => Sedoheptulose 1,7-bisphosphate. Sedoheptulose 1,7-bisphosphate <=> Glycerone phosphate + D-Erythrose 4-phosphate (R01829, EC 4.1.2.13). Catalysed by fructose-bisphosphate aldolase, class I: fba.
Step 9: From the product of step 7: D-Erythrose 4-phosphate + D-Fructose 6-phosphate <=> Sedoheptulose 7-phosphate + D-Glyceraldehyde 3-phosphate. Reaction R08575. No gene is listed for this step.
Step 10: From the product of step 8: Sedoheptulose 1,7-bisphosphate => Sedoheptulose 7-phosphate. Reaction R01845. No gene is listed for this step.
Step 11: Sedoheptulose 7-phosphate + D-Glyceraldehyde 3-phosphate <=> D-Ribose 5-phosphate + D-Xylulose 5-phosphate. Reaction R01641. No gene is listed for this step.
Step 12: D-Ribose 5-phosphate <=> D-Ribulose 5-phosphate (R01056, EC 5.3.1.6). Catalysed by ribose 5-phosphate isomerase A: rpiA (Nmag_1945).
Step 13: From the product of step 11: D-Xylulose 5-phosphate <=> D-Ribulose 5-phosphate. Reaction R01529. No gene is listed for this step.
Step 14: D-Ribulose 5-phosphate => D-Ribulose 1,5-bisphosphate. Reaction R01523. No gene is listed for this step.

[Reaction sequence 10 (genes listed for only part of it)]
Step 1: Glycine => L-Serine. 5,10-Methylenetetrahydrofolate + Glycine + H2O <=> Tetrahydrofolate + L-Serine (R00945, EC 2.1.2.1). Catalysed by glycine hydroxymethyltransferase: glyA (Nmag_3305).
Step 2: L-Serine => Hydroxypyruvate. L-Serine + Glyoxylate <=> Hydroxypyruvate + Glycine (R00588, EC 2.6.1.45). Catalysed by alanine-glyoxylate transaminase / serine-glyoxylate transaminase / serine-pyruvate transaminase: Nmag_0019.
Step 3: Hydroxypyruvate => D-Glycerate. Reaction R01388. No gene is listed for this step.
Step 4: D-Glycerate => 2-Phospho-D-glycerate. D-Glycerate + ATP <=> 2-Phospho-D-glycerate + ADP (R08572, EC 2.7.1.165). Catalysed by glycerate 2-kinase: Nmag_0806.
Step 5: 2-Phospho-D-glycerate <=> Phosphoenolpyruvate. Reaction R00658 (eno), as in step 9 of reaction sequence 1.
Step 6: Phosphoenolpyruvate => Oxaloacetate. Reaction R00345 (ppc), as in step 3 of reaction sequence 8.
Step 7: Oxaloacetate <=> (S)-Malate. Reaction R00342 (mdh), as in step 14 of reaction sequence 2.
Step 8: (S)-Malate => L-Malyl-CoA. Reaction R01256. No gene is listed for this step.
Step 9: L-Malyl-CoA <=> Glyoxylate. Reaction R00473 (aceB), as in step 12 of reaction sequence 2.
Step 10: Glyoxylate => Glycine. Reaction R00588 (Nmag_0019), as in step 2 of reaction sequence 10.

[Reaction sequence 11 (genes listed for only part of it)]
Step 1: D-Ribulose 1,5-bisphosphate => 2-Phosphoglycolate + 3-Phospho-D-glycerate. D-Ribulose 1,5-bisphosphate + Oxygen <=> 3-Phospho-D-glycerate + 2-Phosphoglycolate (R03140, EC 4.1.1.39). Catalysed by ribulose-bisphosphate carboxylase large chain: rbcL.
Step 2: 2-Phosphoglycolate => Glycolate. Reaction R01334. No gene is listed for this step.
Step 3: Glycolate + Oxygen => Glyoxylate + Hydrogen peroxide. Reaction R00475. No gene is listed for this step.
Step 4: Hydrogen peroxide => Oxygen. 2 Hydrogen peroxide <=> Oxygen + 2 H2O (R00009, EC 1.11.1.6). Catalysed by catalase: katE (Nmag_3391).
Step 5: From the product of step 3: Glyoxylate + L-Glutamate => 2-Oxoglutarate + Glycine. Glycine + 2-Oxoglutarate <=> Glyoxylate + L-Glutamate (R00372, EC 2.6.1.44). Catalysed by alanine-glyoxylate transaminase / serine-glyoxylate transaminase / serine-pyruvate transaminase: Nmag_0019.
  Alternative to step 5: Glyoxylate => Glycine. L-Alanine + Glyoxylate <=> Pyruvate + Glycine (R00369, EC 2.6.1.44). Catalysed by alanine-glyoxylate transaminase / serine-glyoxylate transaminase / serine-pyruvate transaminase: Nmag_0019.
Step 6: Glycine => L-Serine. Reaction R00945 (glyA), as in step 1 of reaction sequence 10.
Step 7: L-Serine + Glyoxylate => Hydroxypyruvate + Glycine. Reaction R00588 (Nmag_0019), as in step 2 of reaction sequence 10.
Step 8: Hydroxypyruvate => D-Glycerate. Reaction R01388 or R01392. No gene is listed for this step.
Step 9: D-Glycerate => 3-Phospho-D-glycerate. Reaction R01514. No gene is listed for this step.
Step 10: From the product of step 7: Glycine => Ammonia. Reaction R01221 (gcvP1, gcvP2, lpdA1, gcvT1, Nmag_1501, gcvH), as in step 4 of reaction sequence 5.

[Reaction sequence 12 (genes listed for only part of it)]
Step 1: D-Gluconic acid => 2-Dehydro-3-deoxy-D-gluconate. Reaction R01538 (gnaD1, gnaD2, gnaD3, gnaD4), as in step 1 of reaction sequence 4.
Step 2: 2-Dehydro-3-deoxy-D-gluconate => 2-Dehydro-3-deoxy-6-phospho-D-gluconate. Reaction R01541 (kdgK), as in step 2 of reaction sequence 4.
Step 3: 2-Dehydro-3-deoxy-6-phospho-D-gluconate <=> D-Glyceraldehyde 3-phosphate + Pyruvate. Reaction R05605 (kdgA), as in step 3 of reaction sequence 4.
Step 4: New starting compound: D-Galactonate => 2-Dehydro-3-deoxy-D-galactonate. D-Galactonate <=> 2-Dehydro-3-deoxy-D-galactonate + H2O (R03033, EC 4.2.1.140). Catalysed by gluconate/galactonate dehydratase: gnaD1, gnaD2, gnaD3, gnaD4.
Step 5: 2-Dehydro-3-deoxy-D-galactonate => 2-Dehydro-3-deoxy-6-phospho-D-galactonate. Reaction R03387. No gene is listed for this step.
Step 6: 2-Dehydro-3-deoxy-6-phospho-D-galactonate => D-Glyceraldehyde 3-phosphate. 2-Dehydro-3-deoxy-6-phospho-D-galactonate <=> Pyruvate + D-Glyceraldehyde 3-phosphate (R01064, EC 4.1.2.55). Catalysed by 2-dehydro-3-deoxy-phosphogluconate/2-dehydro-3-deoxy-6-phosphogalactonate aldolase: kdgA.
Step 7: D-Glyceraldehyde 3-phosphate => 3-Phospho-D-glycerate. D-Glyceraldehyde 3-phosphate + NADP+ + H2O <=> 3-Phospho-D-glycerate + NADPH + H+ (R01058, EC 1.2.1.90). Catalysed by glyceraldehyde-3-phosphate dehydrogenase [NAD(P)+]: Nmag_3488. Alternatively: D-Glyceraldehyde 3-phosphate + NAD+ + H2O <=> 3-Phospho-D-glycerate + NADH + H+ (R10860, EC 1.2.1.90). Catalysed by glyceraldehyde-3-phosphate dehydrogenase [NAD(P)+]: Nmag_3488.

[Reaction sequence 13 (genes listed for only part of it)]
Step 1: beta-D-Glucose 6-phosphate => D-Glucono-1,5-lactone 6-phosphate. beta-D-Glucose 6-phosphate + NAD+ <=> D-Glucono-1,5-lactone 6-phosphate + NADH + H+ (R10907, EC 1.1.1.388). Catalysed by NAD+ dependent glucose-6-phosphate dehydrogenase: azf (Nmag_2247).
Step 2: D-Glucono-1,5-lactone 6-phosphate => 6-Phospho-D-gluconate. Reaction R02035. No gene is listed for this step.
Step 3: 6-Phospho-D-gluconate => D-Ribulose 5-phosphate. 6-Phospho-D-gluconate + NADP+ <=> D-Ribulose 5-phosphate + CO2 + NADPH + H+ (R01528, EC 1.1.1.44). Catalysed by 6-phosphogluconate dehydrogenase: gndA (Nmag_1339). Alternatively: 6-Phospho-D-gluconate + NAD+ <=> D-Ribulose 5-phosphate + CO2 + NADH + H+ (R10221, EC 1.1.1.343). Catalysed by 6-phosphogluconate dehydrogenase: gndA.

[Reaction sequence 14 (genes listed for only part of it)]
Step 1: 3-Phospho-D-glycerate => 3-Phosphonooxypyruvate. 3-Phospho-D-glycerate + NAD+ <=> 3-Phosphonooxypyruvate + NADH + H+ (R01513, EC 1.1.1.95). Catalysed by D-3-phosphoglycerate dehydrogenase / 2-oxoglutarate reductase: serA (Nmag_1887).
Step 2: 3-Phosphonooxypyruvate => O-Phospho-L-serine. Reaction R04173. No gene is listed for this step.
Step 3: O-Phospho-L-serine => L-Serine. O-Phospho-L-serine + H2O <=> L-Serine + Orthophosphate (R00582, EC 3.1.3.3). Catalysed by phosphoserine phosphatase: serB (Nmag_1886).

[Further reactions]
  Acetyl-CoA => Malonyl-CoA. ATP + Acetyl-CoA + HCO3- <=> ADP + Orthophosphate + Malonyl-CoA (R00742, EC 6.4.1.2). Catalysed by acetyl-CoA carboxylase biotin carboxyl carrier protein: Nmag_4041; acetyl-CoA/propionyl-CoA/long-chain acyl-CoA carboxylase, biotin carboxylase, biotin carboxyl carrier protein: pccA1, pccA2, pccA3; acetyl-CoA/propionyl-CoA carboxylase carboxyl transferase subunit: pccB2; acetyl-CoA/propionyl-CoA carboxylase, PccX subunit: Nmag_3093.
  (2S)-Ethylmalonyl-CoA <=> (2R)-Ethylmalonyl-CoA (R09979, EC 5.1.99.1). Catalysed by methylmalonyl-CoA/ethylmalonyl-CoA epimerase: mce.
  5-Formyl-5,6,7,8-tetrahydromethanopterin <=> 5,10-Methenyltetrahydromethanopterin. 5,10-Methenyltetrahydromethanopterin + H2O <=> 5-Formyl-5,6,7,8-tetrahydromethanopterin + H+ (R03464, EC 3.5.4.27). Catalysed by methenyltetrahydromethanopterin cyclohydrolase: mch (Nmag_0205).
  5,10-Methylenetetrahydromethanopterin => 5-Methyl-5,6,7,8-tetrahydromethanopterin. 5,10-Methylenetetrahydromethanopterin + Reduced coenzyme F420 <=> 5-Methyl-5,6,7,8-tetrahydromethanopterin + Coenzyme F420 (R04464, EC 1.5.98.2). Catalysed by 5,10-methylenetetrahydromethanopterin reductase: mer (Nmag_1582).
  Acetate => Acetyl-CoA. ATP + Acetate + CoA <=> AMP + Diphosphate + Acetyl-CoA (R00235, EC 6.2.1.1). Catalysed by acetyl-CoA synthetase: acs7 (Nmag_0837), acs1 (Nmag_2583), acs4 (Nmag_3167), acs5 (Nmag_3169).
  10-Formyltetrahydrofolate => 5,10-Methenyltetrahydrofolate. 5,10-Methenyltetrahydrofolate + H2O <=> 10-Formyltetrahydrofolate + H+ (R01655, EC 3.5.4.9). Catalysed by methylenetetrahydrofolate dehydrogenase (NADP+) / methenyltetrahydrofolate cyclohydrolase: folD (Nmag_2300).
  5,10-Methenyltetrahydrofolate => 5,10-Methylenetetrahydrofolate. 5,10-Methylenetetrahydrofolate + NADP+ <=> 5,10-Methenyltetrahydrofolate + NADPH (R01220, EC 1.5.1.5). Catalysed by methylenetetrahydrofolate dehydrogenase (NADP+) / methenyltetrahydrofolate cyclohydrolase: folD.
  3-Oxopropanoate => Acetyl-CoA. 3-Oxopropanoate + CoA + NAD+ <=> Acetyl-CoA + CO2 + NADH + H+ (R00705, EC 1.2.1.18, 1.2.1.27). Catalysed by malonate-semialdehyde dehydrogenase (acetylating) / methylmalonate-semialdehyde dehydrogenase: mmsA (Nmag_3750).
  3-Oxopropanoate => Acetyl-CoA. 3-Oxopropanoate + CoA + NADP+ <=> Acetyl-CoA + CO2 + NADPH + H+ (R00706, EC 1.2.1.18). Catalysed by malonate-semialdehyde dehydrogenase (acetylating) / methylmalonate-semialdehyde dehydrogenase: mmsA.
  Oxaloacetate => Phosphoenolpyruvate. ATP + Oxaloacetate <=> ADP + Phosphoenolpyruvate + CO2 (R00341, EC 4.1.1.49). Catalysed by phosphoenolpyruvate carboxykinase (ATP): Nmag_3507.
  (S)-Malate <=> Pyruvate + CO2. (S)-Malate + NADP+ <=> Pyruvate + CO2 + NADPH + H+ (R00216, EC 1.1.1.40). Catalysed by malate dehydrogenase (oxaloacetate-decarboxylating)(NADP+): maeB (Nmag_0500).
  D-Ribose 5-phosphate <=> 5-Phospho-alpha-D-ribose 1-diphosphate. ATP + D-Ribose 5-phosphate <=> AMP + 5-Phospho-alpha-D-ribose 1-diphosphate (R01049, EC 2.7.6.1). Catalysed by ribose-phosphate pyrophosphokinase: prsA (Nmag_1743).
  (Z)-But-2-ene-1,2,3-tricarboxylate <=> (2S,3R)-3-Hydroxybutane-1,2,3-tricarboxylate. (2S,3R)-3-Hydroxybutane-1,2,3-tricarboxylate <=> (Z)-But-2-ene-1,2,3-tricarboxylate + H2O (R04425, EC 4.2.1.99). Catalysed by aconitate hydratase A / 2-methylisocitrate dehydratase: Nmag_1336, citB2.
  Isocitrate => Glyoxylate. Isocitrate <=> Succinate + Glyoxylate (R00479, EC 4.1.3.1). Catalysed by isocitrate/methylisocitrate lyase: aceA (Nmag_3362).
  D-Glyceraldehyde => D-Glycerate. D-Glyceraldehyde + H2O + Oxidized ferredoxin <=> D-Glycerate + H+ + Reduced ferredoxin (R08571, EC 1.2.7.5). Catalysed by aldehyde:ferredoxin oxidoreductase: Nmag_0565, Nmag_2118, Nmag_2661, aor (Nmag_3867).
  Pyruvate => Acetyl-CoA. Pyruvate + CoA + NAD+ <=> Acetyl-CoA + CO2 + NADH + H+ (R00209, EC 1.2.1.104). Catalysed by pyruvate dehydrogenase E1 component subunit alpha: oxdhA1 (Nmag_1668), oxdhA2 (Nmag_3894); pyruvate dehydrogenase E1 component subunit beta: oxdhB1 (Nmag_1667), oxdhB2 (Nmag_3895); dihydrolipoyl dehydrogenase: lpdA1; pyruvate dehydrogenase E2 component (dihydrolipoyllysine-residue acetyltransferase): dsa1 (Nmag_1666).
  (S)-3-Hydroxybutanoyl-CoA <=> Acetoacetyl-CoA. (S)-3-Hydroxybutanoyl-CoA + NADP+ <=> Acetoacetyl-CoA + NADPH + H+ (R01976, EC 1.1.1.157). Catalysed by 3-hydroxybutyryl-CoA dehydrogenase: hbd4 (Nmag_0816), hbd1 (Nmag_2898), hbd7 (Nmag_3920), hbd5 (Nmag_4022).
  2-Oxoglutarate => Succinyl-CoA. 2-Oxoglutarate + CoA + NAD+ <=> Succinyl-CoA + CO2 + NADH + H+ (R08549, EC 1.2.1.105). Catalysed by dihydrolipoyl dehydrogenase: lpdA1.
  alpha-D-Glucose 6-phosphate <=> beta-D-Fructose 6-phosphate (R02740, EC 5.3.1.9). Catalysed by glucose-6-phosphate isomerase: pgi.
  L-Serine => Ammonia + Pyruvate. L-Serine <=> Pyruvate + Ammonia (R00220, EC 4.3.1.19). Catalysed by threonine dehydratase: ilvA1 (Nmag_1474), ilvA (Nmag_1915), ilvA2 (Nmag_3767).

[Other genes on the map]
  gdh (Nmag_1146): glucose 1-dehydrogenase [K22969; EC 1.1.1.47]

The pathway described above: Carbon metabolism - Natrialba magadii
KEGG pathway nmg01200
Class: Pathway map

Carbon metabolism is the most basic aspect of life. This map presents an overall view of central carbon metabolism, where the number of carbons is shown for each compound denoted by a circle, excluding a cofactor (CoA, CoM, THF, or THMPT) that is replaced by an asterisk. The map contains carbon utilization pathways of glycolysis (map00010), pentose phosphate pathway (map00030), and citrate cycle (map00020), and six known carbon fixation pathways (map00710 and map00720) as well as some pathways of methane metabolism (map00680). The six carbon fixation pathways are: (1) reductive pentose phosphate cycle (Calvin cycle) in plants and cyanobacteria that perform oxygenic photosynthesis, (2) reductive citrate cycle in photosynthetic green sulfur bacteria and some chemolithoautotrophs, (3) 3-hydroxypropionate bi-cycle in photosynthetic green nonsulfur bacteria, two variants of 4-hydroxybutyrate pathways in Crenarchaeota called (4) hydroxypropionate-hydroxybutyrate cycle and (5) dicarboxylate-hydroxybutyrate cycle, and (6) reductive acetyl-CoA pathway in methanogenic bacteria.

[Modules complete in this genome]
  Cysteine biosynthesis, serine => cysteine (M00021)
  Citrate cycle, first carbon oxidation, oxaloacetate => 2-oxoglutarate (M00010)
  Citrate cycle, second carbon oxidation, 2-oxoglutarate => oxaloacetate (M00011)
  Glyoxylate cycle (M00012)
  Glycolysis, core module involving three-carbon compounds (M00002)
  PRPP biosynthesis, ribose-5P => PRPP (M00005)
  Glycolysis (Embden-Meyerhof pathway), glucose => pyruvate (M00001)
  Citrate cycle (TCA cycle, Krebs cycle) (M00009)
  Methylaspartate cycle (M00740)
  Propanoyl-CoA metabolism, propanoyl-CoA => succinyl-CoA (M00741)
  Glycine cleavage system (M00621)
  CAM (Crassulacean acid metabolism), dark (M00168)
  Pyruvate oxidation, pyruvate => acetyl-CoA (M00307)
  Semi-phosphorylative Entner-Doudoroff pathway, gluconate => glycerate-3P (M00308)
